NAD Salvage (SMP0403809)

Organism: Haemophilus influenzae R2846
Category: Metabolite Pathway / Metabolic
Propagated by homology from SMP0000850

Description
NAD molecules have a relatively short half-life. NAD can be degraded by enzymes, and the degraded NAD molecule can be recouped by NAD salvage cycles. NAD salvage cycles can be used for recycling degraded NAD products such as nicotinamide and nicotinamide D-ribonucleotide. NAD salvage cycles can also be used for absorption of exogenous NAD+. NAD reacts spontaneously with water resulting in the release of hydrogen ion, AMP and beta-nicotinamide D-ribonucleotide. This enzyme can either interact spontaneously with water resulting in the release of D-ribofuranose 5-phosphate, hydrogen ion and Nacinamide. On the other hand beta-nicotinamide D-ribonucleotide can also react with water through NMN amidohydrolase resulting in ammonium, and Nicotinate beta-D-ribonucleotide. Also it can interact with water spontaneously resulting in the release of phosphate resulting in a Nicotinamide riboside. Niacinamide interacts with water through a nicotinamidase resulting in a release of ammonium and nicotinic acid. Nicotinic acid interacts with water and phosphoribosyl pyrophosphate through an ATP driven nicotinate phosphoribosyltransferase resulting in the release of ADP, pyrophosphate and phosphate and nicotinate beta-D-ribonucleotide. Nicotinamide riboside interacts with an ATP driven NadR DNA-binding transcriptional repressor and NMN adenylyltransferase (Escherichia coli) resulting in a ADP, hydrogen ion and beta-nicotinamide D-ribonucleotide. The latter interacts with ATP and hydrogen ions through NadR DNA-binding transcriptional repressor and NMN adenylyltransferase resulting in pyrophosphate and NAD. Nicotinate beta-D-ribonucleotide is adenylated through the interaction with ATP and a hydrogen ion through a nicotinate-mononucleotide adenylyltransferase resulting in pyrophosphate and Nicotinic acid adenine dinucleotide. Nicotinic acid adenine dinucleotide interacts with L-glutamine and water through an ATP driven NAD synthease, NH3-dependent resulting in AMP, pyrophosphate, hydrogen ion, L-glutamic acid and NAD.